# Terpenoid backbone biosynthesis - Caulobacter sp. FWC26
KEGG pathway cauf00900
Organism: Caulobacter sp. FWC26 (Prokaryotes > Bacteria > Alphaproteobacteria > Caulobacter)
Derived from the reference map by orthology, which does not show that the pathway is active here.
Only part of this genome's gene assignments is listed here.
Class: Metabolism > Metabolism of terpenoids and polyketides

[C5 isoprenoid biosynthesis, non-mevalonate pathway (module M00096, partly present)]
1. D-Glyceraldehyde 3-phosphate + Pyruvate <=> 1-Deoxy-D-xylulose 5-phosphate. Pyruvate + D-Glyceraldehyde 3-phosphate <=> 1-Deoxy-D-xylulose 5-phosphate + CO2 (R05636, EC 2.2.1.7). Catalysed by 1-deoxy-D-xylulose-5-phosphate synthase: CSW63_10040.
2. 1-Deoxy-D-xylulose 5-phosphate => 2-C-Methyl-D-erythritol 4-phosphate. 2-C-Methyl-D-erythritol 4-phosphate + NADP+ <=> 1-Deoxy-D-xylulose 5-phosphate + NADPH + H+ (R05688, EC 1.1.1.267). Catalysed by 1-deoxy-D-xylulose-5-phosphate reductoisomerase: CSW63_12630.
3. 2-C-Methyl-D-erythritol 4-phosphate => 4-(Cytidine 5'-diphospho)-2-C-methyl-D-erythritol. 2-C-Methyl-D-erythritol 4-phosphate + CTP <=> 4-(Cytidine 5'-diphospho)-2-C-methyl-D-erythritol + Diphosphate (R05633, EC 2.7.7.60). Catalysed by 2-C-methyl-D-erythritol 4-phosphate cytidylyltransferase / 2-C-methyl-D-erythritol 2,4-cyclodiphosphate synthase: CSW63_12065.
4. 4-(Cytidine 5'-diphospho)-2-C-methyl-D-erythritol => 2-Phospho-4-(cytidine 5'-diphospho)-2-C-methyl-D-erythritol. 4-(Cytidine 5'-diphospho)-2-C-methyl-D-erythritol + ATP <=> 2-Phospho-4-(cytidine 5'-diphospho)-2-C-methyl-D-erythritol + ADP (R05634, EC 2.7.1.148). Catalysed by 4-diphosphocytidyl-2-C-methyl-D-erythritol kinase: CSW63_14080.
5. 2-Phospho-4-(cytidine 5'-diphospho)-2-C-methyl-D-erythritol => 2-C-Methyl-D-erythritol 2,4-cyclodiphosphate. 2-Phospho-4-(cytidine 5'-diphospho)-2-C-methyl-D-erythritol <=> 2-C-Methyl-D-erythritol 2,4-cyclodiphosphate + CMP (R05637, EC 4.6.1.12). Catalysed by 2-C-methyl-D-erythritol 4-phosphate cytidylyltransferase / 2-C-methyl-D-erythritol 2,4-cyclodiphosphate synthase: CSW63_12065.
6. 2-C-Methyl-D-erythritol 2,4-cyclodiphosphate => 1-Hydroxy-2-methyl-2-butenyl 4-diphosphate. 2-C-Methyl-D-erythritol 2,4-cyclodiphosphate + 2 Reduced ferredoxin <=> 1-Hydroxy-2-methyl-2-butenyl 4-diphosphate + H2O + 2 Oxidized ferredoxin (R08689, EC 1.17.7.1). Catalysed by (E)-4-hydroxy-3-methylbut-2-enyl-diphosphate synthase: CSW63_18885. Alternatively: 1-Hydroxy-2-methyl-2-butenyl 4-diphosphate + H2O + Oxidized flavodoxin <=> 2-C-Methyl-D-erythritol 2,4-cyclodiphosphate + Reduced flavodoxin (R10859, EC 1.17.7.3). Catalysed by (E)-4-hydroxy-3-methylbut-2-enyl-diphosphate synthase: CSW63_18885.
7. 1-Hydroxy-2-methyl-2-butenyl 4-diphosphate => Isopentenyl diphosphate. 1-Hydroxy-2-methyl-2-butenyl 4-diphosphate + 2 Reduced ferredoxin + 2 H+ <=> Isopentenyl diphosphate + 2 Oxidized ferredoxin + H2O (R05884, EC 1.17.7.4). Catalysed by 4-hydroxy-3-methylbut-2-en-1-yl diphosphate reductase: CSW63_03310.
8. Isopentenyl diphosphate <=> Dimethylallyl diphosphate. Reaction R01123.

[C10-C20 isoprenoid biosynthesis, bacteria (module M00364, partly present)]
1. Dimethylallyl diphosphate + Isopentenyl diphosphate => Geranyl diphosphate. Dimethylallyl diphosphate + Isopentenyl diphosphate <=> Diphosphate + Geranyl diphosphate (R01658, EC 2.5.1.1). Catalysed by farnesyl diphosphate synthase: CSW63_10035.
2. Geranyl diphosphate + Isopentenyl diphosphate => trans,trans-Farnesyl diphosphate. Geranyl diphosphate + Isopentenyl diphosphate <=> Diphosphate + trans,trans-Farnesyl diphosphate (R02003, EC 2.5.1.10). Catalysed by farnesyl diphosphate synthase: CSW63_10035.
3. trans,trans-Farnesyl diphosphate + Isopentenyl diphosphate => Geranylgeranyl diphosphate. Reaction R02061.

[Further reactions]
  Acetyl-CoA <=> Acetoacetyl-CoA. 2 Acetyl-CoA <=> CoA + Acetoacetyl-CoA (R00238, EC 2.3.1.16, 2.3.1.9). Catalysed by acetyl-CoA C-acetyltransferase: CSW63_02210, CSW63_02770, CSW63_04570, CSW63_05965, CSW63_11070, CSW63_12905, CSW63_13175, CSW63_18710, CSW63_19215, CSW63_21235.
  trans-Anhydromevalonate 5-phosphate => Isopentenyl phosphate. trans-Anhydromevalonate 5-phosphate <=> Isopentenyl phosphate + CO2 (R12895, EC 4.1.1.126). Catalysed by flavin prenyltransferase: CSW63_20160.
  1-Hydroxy-2-methyl-2-butenyl 4-diphosphate => Dimethylallyl diphosphate. Dimethylallyl diphosphate + 2 Oxidized ferredoxin + H2O <=> 1-Hydroxy-2-methyl-2-butenyl 4-diphosphate + 2 Reduced ferredoxin + 2 H+ (R08210, EC 1.17.7.4). Catalysed by 4-hydroxy-3-methylbut-2-en-1-yl diphosphate reductase: CSW63_03310.
  trans,trans-Farnesyl diphosphate => di-trans,poly-cis-Undecaprenyl diphosphate. trans,trans-Farnesyl diphosphate + 8 Isopentenyl diphosphate <=> di-trans,poly-cis-Undecaprenyl diphosphate + 8 Diphosphate (R06447, EC 2.5.1.31). Catalysed by undecaprenyl diphosphate synthase: uppS (CSW63_12640).
  trans,trans-Farnesyl diphosphate => all-trans-Octaprenyl diphosphate. trans,trans-Farnesyl diphosphate + 5 Isopentenyl diphosphate <=> all-trans-Octaprenyl diphosphate + 5 Diphosphate (R09248, EC 2.5.1.90). Catalysed by octaprenyl-diphosphate synthase: CSW63_09775.
